One subsystem of filtered-Reactions.tbl (DriesClose/Validation-PaRMMoSaHN), a genome-scale metabolic model of an organism or community that the file does not name: 3 reactions and 1 gene.

- 2-Oxoglutarate + L-Leucine ⇌ L-Glutamate + 4MOP in the cytosol. L-Leucine:2-oxoglutarate aminotransferase (EC 2.6.1.42), encoded by HFBJIN_05660.
- 2-Oxoglutarate + L-Valine ⇌ L-Glutamate + 3-Methyl-2-oxobutanoate in the cytosol. L-Valine:2-oxoglutarate aminotransferase (EC 2.6.1.42), encoded by HFBJIN_05660.
- 2-Oxoglutarate + L-Isoleucine ⇌ L-Glutamate + 3MOP in the cytosol. L-Isoleucine:2-oxoglutarate aminotransferase (EC 2.6.1.42), encoded by HFBJIN_05660.

Subsystem: L-alanine biosynthesis I